Metabolism of Cofactors and Vitamins:Folate biosynthesis (Gluconic acid/Gluconate metabolism) in an organism or community that the file does not name
Subsystem of iCY1106_github_orig (zoey-rw/soil_microbe_GEMs), a genome-scale metabolic model of an organism or community that the file does not name. It holds 3 reactions and 4 genes.

1. alkaline phosphatase (MAL0772), EC 3.1.3.1
   H+ + H2O + 6-phospho-d-gluconate → orthophosphate + d-gluconate  (cytoplasm)
   Genes: (MA-154-5) or (MA-334-547)

2. alkaline phosphatase (MAL0773), EC 3.1.3.1
   H+ + H2O + 6-phospho-d-gluconate → orthophosphate + d-gluconate  (mitochondrion)
   Genes: MA-213-12

3. alkaline phosphatase (MAL0774), EC 3.1.3.1
   H2O + H+ + 6-phospho-d-gluconate → orthophosphate + d-gluconate  (extracellular)
   Genes: MA-120-166